AGORA2 Lactobacillus nov ERR2221311: Citric acid cycle
Organism: Lactobacillus nov ERR2221311
8 reactions and 4 genes.
Reactions are grouped by the subsystem they have in other AGORA2 strains.

reaction | equation | compartment | EC | gene rule | PMID
PPCKr: phosphoenolpyruvate carboxykinase | ATP + Oxaloacetate <-> ADP + Carbon dioxide + Phosphoenolpyruvate | cytoplasm | 4.1.1.49 | ERR2221311.contigs.RAST.CDS.525 | -
FRD2: fumarate reductase | Fumarate + Menaquinol 8 -> Menaquinone 8 + Succinate | cytoplasm | 1.3.99.1 | unknown genes and ERR2221311.contigs.RAST.CDS.1888 and unknown gene | -
SUCD1: succinate dehydrogenase | Flavin adenine dinucleotide oxidized + Succinate <-> Flavin adenine dinucleotide reduced + Fumarate | cytoplasm | 1.3.5.2 | ERR2221311.contigs.RAST.CDS.1888 | -
FRD3: fumarate reductase | 2-Demethylmenaquinol 8 + Fumarate -> 2-Demethylmenaquinone 8 + Succinate | cytoplasm | 1.3.99.1 | unknown genes and ERR2221311.contigs.RAST.CDS.1888 and unknown genes | -
SUCDi: succinate dehydrogenase (irreversible) | Ubiquinone-8 + Succinate -> Fumarate + Ubiquinol-8 | cytoplasm | 1.3.5.2 | ERR2221311.contigs.RAST.CDS.1888 and unknown genes | -
FRD7: fumarate reductase | Fumarate + Ubiquinol-8 -> Ubiquinone-8 + Succinate | cytoplasm | 1.3.99.1 | - | -
FUM: Fumarase | Fumarate + Water <-> L-malate | cytoplasm | 4.2.1.2 | ERR2221311.contigs.RAST.CDS.1889 | -
ME1: malic enzyme (NAD) | L-malate + Nicotinamide adenine dinucleotide -> Carbon dioxide + Nicotinamide adenine dinucleotide - reduced + Pyruvate | cytoplasm | 1.1.1.38 | ERR2221311.contigs.RAST.CDS.787 | -

Genes: ERR2221311.contigs.RAST.CDS.1888, ERR2221311.contigs.RAST.CDS.1889, ERR2221311.contigs.RAST.CDS.787, ERR2221311.contigs.RAST.CDS.525